NAD metabolism in Pseudomonas putida W619
Subsystem of AGORA2 Pseudomonas putida W619, a genome-scale metabolic model of Pseudomonas putida W619, version 2.01. It holds 17 reactions and 18 genes.
Reactions are grouped by the subsystem they have in other AGORA2 strains.

- L-aspartate + H2O + O2 -> Hydrogen peroxide + Ammonium + Oxaloacetate in the cytoplasm. L-aspartate oxidase (EC 1.4.3.16), encoded by PPUTW619_RS05355.
- L-aspartate + Fumarate -> H+ + Iminoaspartate + Succinate in the cytoplasm. L-aspartate oxidase (EC 1.4.3.16), no gene assigned.
- Dihydroxyacetone phosphate + Iminoaspartate -> 2 H2O + phosphate + quinolinate(2-) in the cytoplasm. quinolinate synthase (EC 4.1.99.-), encoded by 390235.5.4002.peg.
- 2 H+ + 5-Phospho-alpha-D-ribose 1-diphosphate + quinolinate(2-) -> CO2 + Nicotinate D-ribonucleotide + Diphosphate in the cytoplasm. Nicotinate-Nucleotide Diphosphorylase (Carboxylating) (EC 2.4.2.19), encoded by 390235.5.4430.peg.
- ATP + H+ + Nicotinate D-ribonucleotide -> Deamino-NAD+ + Diphosphate in the cytoplasm. Nicotinate-Nucleotide Adenylyltransferase (EC 2.7.7.1, 2.7.7.18), encoded by 390235.5.617.peg.
- ATP + Deamino-NAD+ + Ammonium -> AMP + H+ + NAD+ + Diphosphate in the cytoplasm. NAD synthase (nh3) (EC 6.3.1.5, 6.3.5.1), encoded by 390235.5.4689.peg.
- 5,6-Dimethylbenzimidazole + Nicotinate D-ribonucleotide -> N1-(5-Phospho-alpha-D-ribosyl)-5,6-dimethylbenzimidazole + H+ + Nicotinate in the cytoplasm. Nicotinate-nucleotide dimethylbenzimidazole phosphoribosyltransferase (EC 2.4.2.21), encoded by PPUTW619_RS06240.
- H+ + Nicotinate + 5-Phospho-alpha-D-ribose 1-diphosphate -> Nicotinate D-ribonucleotide + Diphosphate in the cytoplasm. NAPRTase (EC 2.4.2.11), encoded by PPUTW619_RS11375 or PPUTW619_RS23580.
- H2O + Nicotinate D-ribonucleotide -> Nicotinate D-ribonucleoside + phosphate in the cytoplasm. Nicotinate D-Ribonucleotide Phosphohydrolase (EC 3.1.3.-, 3.1.3.5), encoded by PPUTW619_RS10470.
- H+ + Nicotinate + alpha-D-Ribose 1-phosphate <-> Nicotinate D-ribonucleoside + phosphate in the cytoplasm. nucleotide phosphatase (EC 2.4.2.1), encoded by PPUTW619_RS01545.
- L-aspartate + O2 -> Hydrogen peroxide + H+ + Iminoaspartate in the cytoplasm. L-aspartate oxidase (EC 1.4.3.16), encoded by 390235.5.1066.peg.
- ATP + NAD+ -> ADP + H+ + NADP+ in the cytoplasm. NAD Kinase (EC 2.7.1.23), encoded by PPUTW619_RS08000.
- dTTP + NAD+ -> dTDP + H+ + NADP+ in the cytoplasm. NAD kinase (dTTP) (EC 2.7.1.23), encoded by PPUTW619_RS08000.
- ADP + H+ + NMN -> ATP + N-Ribosylnicotinamide in the cytoplasm. NMN phosphatase (EC 3.1.3.2), encoded by PPUTW619_RS13960.
- phosphate + N-Ribosylnicotinamide <-> H+ + Nicotinamide + alpha-D-Ribose 1-phosphate in the cytoplasm. Purine-Nucleoside Phosphorylase (EC 2.4.2.-, 2.4.2.1), encoded by PPUTW619_RS01545.
- H2O + Nicotinamide -> Nicotinate + Ammonium in the cytoplasm. nicotinamidase (EC 3.5.1.19), encoded by PPUTW619_RS11380.
- NAD+ + NADPH <-> NADH + NADP+ in the cytoplasm. NAD(P) transhydrogenase (B-specific) (EC 1.6.1.1), encoded by PPUTW619_RS08470 or PPUTW619_RS25725 or PPUTW619_RS25720 or PPUTW619_RS25730.

Genes: PPUTW619_RS05355, 390235.5.1066.peg, PPUTW619_RS08000, 390235.5.4689.peg, PPUTW619_RS11375, PPUTW619_RS23580, PPUTW619_RS13960, PPUTW619_RS11380, 390235.5.617.peg, PPUTW619_RS06240, 390235.5.4430.peg, PPUTW619_RS01545, PPUTW619_RS10470, 390235.5.4002.peg, PPUTW619_RS08470, PPUTW619_RS25725, PPUTW619_RS25720, PPUTW619_RS25730